Lysine biosynthesis in Prevotella corporis (metagenomic species pangenome msp_1126)
Subsystem of Gut microbiome atlas model msp_1126, a genome-scale metabolic model of Prevotella corporis (metagenomic species pangenome msp_1126). It holds 11 reactions.
The model file names no subsystems; reactions are grouped by the subsystem or pathway that their identifiers have in BiGG, VMH, KEGG or MetaCyc, so a group may be only a fragment of its pathway.

1. N6-(L-1,3-Dicarboxypropyl)-L-lysine:NAD+ oxidoreductase (rxn00510), EC 1.5.1.7
   NADH + 2-Oxoglutarate + L-Lysine + H+ → H2O + NAD + Saccharopine  (cytosol)

2. L-2-Aminoadipate:2-oxoglutarate aminotransferase (rxn01423), EC 2.6.1.39
   2-Oxoglutarate + L-2-Aminoadipate ⇌ L-Glutamate + 2-Oxoadipate  (cytosol)

3. Acetyl-L,L-diaminopimelate aminotransferase (rxn03086), EC 2.6.1.-
   2-Oxoglutarate + N-acetyl-LL-2,6-diaminopimelate ⇌ L-Glutamate + L-2-Acetamido-6-oxopimelate  (cytosol)

4. Acetyl-CoA:L-2,3,4,5-tetrahydrodipicolinate N2-acetyltransferase (rxn03030), EC 2.3.1.89
   H2O + Acetyl-CoA + tetrahydrodipicolinate ⇌ CoA + L-2-Acetamido-6-oxopimelate  (cytosol)

5. N6-Acetyl-LL-2,6-diaminoheptanedioate amidohydrolase (rxn01972), EC 3.5.1.47
   H2O + N-acetyl-LL-2,6-diaminopimelate → Acetate + LL-2,6-Diaminopimelate  (cytosol)

6. N-Succinyl-LL-2,6-diaminoheptanedioate amidohydrolase (rxn01973), EC 3.5.1.18
   H2O + N-Succinyl-L-2,6-diaminopimelate ⇌ Succinate + LL-2,6-Diaminopimelate  (cytosol)

7. LL-2,6-Diaminoheptanedioate 2-epimerase (rxn01974), EC 5.1.1.7
   LL-2,6-Diaminopimelate ⇌ meso-2,6-Diaminopimelate  (cytosol)

8. meso-2,6-diaminoheptanedioate:NADP+ oxidoreductase (deaminating) (rxn01991), EC 1.4.1.16
   H2O + NADP + meso-2,6-Diaminopimelate ⇌ NADPH + NH3 + H+ + L-2-Amino-6-oxopimelate  (cytosol)

9. UDP-N-acetylmuramoyl-L-alanyl-D-glutamate:meso-2,6- (rxn02011), EC 6.3.2.13
   ATP + meso-2,6-Diaminopimelate + UDP-N-acetylmuramoyl-L-alanyl-D-glutamate → ADP + Phosphate + H+ + UDP-N-acetylmuramoyl-L-alanyl-D-gamma-glutamyl-meso-2-6-diaminopimelate  (cytosol)

10. UDP-N-acetylmuramoyl-L-alanyl-D-glutamyl-meso-2,6- (rxn03164), EC 6.3.2.10, 6.3.2.15
   ATP + Ala-Ala + UDP-N-acetylmuramoyl-L-alanyl-D-gamma-glutamyl-meso-2-6-diaminopimelate → ADP + Phosphate + H+ + UDP-N-acetylmuramoyl-L-alanyl-D-glutamyl-6-carboxy-L-lysyl-D-alanyl- D-alanine  (cytosol)

11. 2,3,4,5-Tetrahydrodipicolinate:NADP+ oxidoreductase (rxn02929), EC 1.3.1.26
   NADP + tetrahydrodipicolinate ⇌ NADPH + H+ + Dihydrodipicolinate  (cytosol)